SRR9220335.asm1 (Gibbons-Lab/2021_microbiome_course_data): Fatty Acid Metabolism
Organism: an organism or community that the file does not name
141 reactions and 17 genes.
The model file names no subsystems; reactions are grouped by the subsystem or pathway that their identifiers have in BiGG, VMH, KEGG or MetaCyc, so a group may be only a fragment of its pathway.

- 3-Hydroxypentoyl-CoA + NADP+ → 3 Oxopentanoyl CoA + H+ + NADPH in the cytosol. 3R 3 Hydroxypentanoyl CoA reductase, encoded by k141_112_5.
- 3 Oxopentanoyl CoA + CoA → Acetyl-CoA + Propanoyl-CoA in the cytosol. 3 Oxopentanoyl CoA thiolase, encoded by k141_112_6.
- Acetyl-CoA + 8 H+ + 3 Malonyl CoA + 6 NADPH → 3 CO2 + 4 CoA + 2 H2O + 6 NADP+ + Octanoate (n-C8:0) in the cytosol. Fatty acid synthase  n C80   lumped reaction (EC 2.3.1.85), encoded by k141_109_79 and k141_90_12.
- 3 H+ + Malonyl CoA + 2 NADPH + Octanoate (n-C8:0) → CO2 + CoA + Decanoate (n-C10:0) + H2O + 2 NADP+ in the cytosol. Fatty acid synthase  n C100 (EC 2.3.1.85), encoded by k141_109_79 and k141_90_12.
- Decanoate (n-C10:0) + 3 H+ + Malonyl CoA + 2 NADPH → CO2 + CoA + Dodecanoate (n-C12:0) + H2O + 2 NADP+ in the cytosol. Fatty acid synthase  n C120 (EC 2.3.1.85), encoded by k141_109_79 and k141_90_12.
- Dodecanoate (n-C12:0) + 3 H+ + Malonyl CoA + 2 NADPH → CO2 + CoA + H2O + 2 NADP+ + Tetradecanoate (n-C14:0) in the cytosol. Fatty acid synthase  n C140 (EC 2.3.1.85), encoded by k141_254_70 or (k141_109_79 and k141_90_12).
- ATP + 7 CoA + 6 FAD + 6 H2O + 6 NAD+ + Tetradecanoate (n-C14:0) → 7 Acetyl-CoA + AMP + 6 FADH2 + 6 H+ + 6 NADH + Diphosphate in the cytosol. Fatty acid oxidation (tetradecanoate), encoded by k141_116_66 and k141_244_68.
- 3 H+ + Malonyl CoA + 2 NADPH + Tetradecanoate (n-C14:0) → CO2 + CoA + H2O + Hexadecanoate (n-C16:0) + 2 NADP+ in the cytosol. Fatty acid synthase  n C160 (EC 2.3.1.85), encoded by k141_109_79 and k141_90_12.
- ATP + 8 CoA + 7 FAD + 7 H2O + Hexadecanoate (n-C16:0) + 7 NAD+ → 8 Acetyl-CoA + AMP + 7 FADH2 + 7 H+ + 7 NADH + Diphosphate in the cytosol. Fatty acid oxidation (n-C16:0), encoded by k141_116_66 and k141_244_68.
- 3 H+ + Hexadecanoate (n-C16:0) + Malonyl CoA + 2 NADPH → CO2 + CoA + H2O + 2 NADP+ + Octadecanoate (n-C18:0) in the cytosol. Fatty acid synthase  n C180 (EC 2.3.1.85), encoded by k141_109_79 and k141_90_12.
- ATP + 9 CoA + 8 FAD + 8 H2O + 8 NAD+ + Octadecanoate (n-C18:0) → 9 Acetyl-CoA + AMP + 8 FADH2 + 8 H+ + 8 NADH + Diphosphate in the cytosol. Fatty acid oxidation (octadecanoate), encoded by k141_116_66 and k141_244_68.
- 4 H+ + Hexadecanoate (n-C16:0) + Malonyl CoA + 3 NADPH + O2 → CO2 + CoA + 3 H2O + 3 NADP+ + Octadecenoate (n-C18:1) in the cytosol. Fatty acid synthase  n C181, encoded by k141_109_79 and k141_90_12.
- ATP + 9 CoA + 7 FAD + 8 H2O + 8 NAD+ + Octadecenoate (n-C18:1) → 9 Acetyl-CoA + AMP + 7 FADH2 + 8 H+ + 8 NADH + Diphosphate in the cytosol. FAO10, encoded by k141_116_66 and k141_244_68.
- 4 H+ + Malonyl CoA + 3 NADPH + O2 + Tetradecanoate (n-C14:0) → CO2 + CoA + 3 H2O + Hexadecenoate (n-C16:1) + 3 NADP+ in the cytosol. Fatty acid synthase  n C161, encoded by k141_109_79 and k141_90_12.
- ATP + 8 CoA + 6 FAD + 7 H2O + Hexadecenoate (n-C16:1) + 7 NAD+ → 8 Acetyl-CoA + AMP + 6 FADH2 + 7 H+ + 7 NADH + Diphosphate in the cytosol. FAO11, encoded by k141_116_66 and k141_244_68.
- ATP + CoA + Dodecanoate (n-C12:0) → AMP + Dodecanoyl-CoA (n-C12:0CoA) + Diphosphate in the cytosol. Long-Chain-Fatty-Acid Coenzyme A Ligase, encoded by k141_116_153 or k141_169_158 or k141_51_8 or k141_90_15.
- FAD + Octadecenoyl-CoA (n-C18:1CoA) ⇌ FADH2 + Trans cis octadeca 2 9 dienoyl CoA in the cytosol. Acyl CoA dehydrogenase  acyl CoA dehydrogenase  oleicyl CoA   C181d9, encoded by k141_181_44.
- S 3 hydroxy 9Z octadecenyl CoA ⇌ H2O + Trans cis octadeca 2 9 dienoyl CoA in the cytosol. 3 hydroxyacyl CoA dehydratase  3 hydroxy  9Z  octadecenyl CoA, encoded by k141_112_5 or k141_99_152.
- 3 hydroxy 11Z octadecenyl CoA ⇌ H2O + Trans cis octadeca 2 11 dienoyl CoA in the cytosol. 3 hydroxyacyl CoA dehydratase  3 hydroxy  11Z  octadecenyl CoA, encoded by k141_112_5 or k141_99_152.
- FAD + Vaccenyl coenzyme A ⇌ FADH2 + Trans cis octadeca 2 11 dienoyl CoA in the cytosol. Acyl CoA dehydrogenase  vaccenyl CoA, encoded by k141_181_44.
- S 3 hydroxy 9Z hexadecenyl CoA ⇌ H2O + (E)-hexadec-2-enoyl-CoA in the cytosol. 3 hydroxyacyl CoA dehydratase  3 hydroxy  9Z  hexadecenyl CoA, encoded by k141_112_5 or k141_99_152.
- FAD + Hexadecenoyl-CoA (n-C16:1CoA) ⇌ FADH2 + (E)-hexadec-2-enoyl-CoA in the cytosol. Acyl CoA dehydrogenase  cis hexadec 9 enoyl CoA, encoded by k141_181_44.
- S 3 hydroxy 7Z tetradecenyl CoA ⇌ H2O + Trans cis tetradeca 2 7 dienoyl CoA in the cytosol. 3 hydroxyacyl CoA dehydratase  3 hydroxy  7Z  tetradecenyl CoA, encoded by k141_112_5 or k141_99_152.
- FAD + Tetradecenoyl-CoA (n-C14:1CoA) ⇌ FADH2 + Trans cis tetradeca 2 7 dienoyl CoA in the cytosol. Acyl CoA dehydrogenase  cis tetradec 7 enoyl CoA, encoded by k141_181_44.
- S 3 hydroxy 5Z dodedecenyl CoA ⇌ Trans cis dodedeca 2 5 dienoyl CoA + H2O in the cytosol. 3 hydroxyacyl CoA dehydratase  3 hydroxy  5Z  dodedecenyl CoA, encoded by k141_112_5 or k141_99_152.
- Cis dodedec 5 enoyl CoA + FAD + H+ ⇌ Trans cis dodedeca 2 5 dienoyl CoA + FADH2 in the cytosol. Acyl CoA dehydrogenase  cis dodedec 5 enoyl CoA  C121d5, encoded by k141_181_44.
- S 3 hydroxy 7Z hexadecenyl CoA ⇌ H2O + Trans cis hexadeca 2 7 dienoyl CoA in the cytosol. 3 hydroxyacyl CoA dehydratase  3 hydroxy  7Z  hexadecenyl CoA, encoded by k141_112_5 or k141_99_152.
- FAD + Cis hexadec 7 enoyl CoA ⇌ FADH2 + Trans cis hexadeca 2 7 dienoyl CoA in the cytosol. Acyl CoA dehydrogenase  cis hexadec 7 enoyl CoA, encoded by k141_181_44.
- 3-hydroxy-(5Z)-dodecenoyl-CoA ⇌ H2O + Trans cis tetradeca 2 5 dienoyl CoA in the cytosol. 3 hydroxyacyl CoA dehydratase  3 hydroxy  5Z  tetradecenyl CoA, encoded by k141_112_5 or k141_99_152.
- FAD + Cis tetradec 5 enoyl CoATetradecenoyl CoA n C141d5CoA ⇌ FADH2 + Trans cis tetradeca 2 5 dienoyl CoA in the cytosol. Acyl CoA dehydrogenase  cis tetradec 5 enoyl CoA, encoded by k141_181_44.
- S 3 hydroxy 6Z octadecenyl CoA ⇌ H2O + Trans cis octadeca 2 6 dienoyl CoA in the cytosol. 3 hydroxyacyl CoA dehydratase  3 hydroxy  6Z  octadecenyl CoA, encoded by k141_112_5 or k141_99_152.
- FAD + Petroselenic coenzyme A + 2 H+ ⇌ FADH2 + Trans cis octadeca 2 6 dienoyl CoA in the cytosol. Acyl CoA dehydrogenase  petroselenyl CoA, encoded by k141_181_44.
- S 3 hydroxy 4Z hexadecenyl CoA ⇌ H2O + Trans cis hexadeca 2 4 dienoyl CoA in the cytosol. 3 hydroxyacyl CoA dehydratase  3 hydroxy  4Z  hexadecenyl CoA, encoded by k141_112_5 or k141_99_152.
- FAD + Cis hexadec 4 enoyl CoA + H+ ⇌ FADH2 + Trans cis hexadeca 2 4 dienoyl CoA in the cytosol. Acyl CoA dehydrogenase  cis hexadec 4 enoyl CoA, encoded by k141_181_44.
- S 3 hydroxy 9Z 12Z octadecedienyl CoA ⇌ H2O + Trans cis cis octadeca 2 9 12 trienoyl CoA in the cytosol. 3 hydroxyacyl CoA dehydratase  3 hydroxy  9Z 12Z  octadec dienyl CoA, encoded by k141_112_5 or k141_99_152.
- FAD + Linoleic coenzyme A ⇌ FADH2 + Trans cis cis octadeca 2 9 12 trienoyl CoA + 2 H+ in the cytosol. Acyl CoA dehydrogenase  linoleic coenzyme A, encoded by k141_181_44.
- 3-hydroxy-(7Z,10Z)-hexadecadienoyl-CoA ⇌ H2O + Trans cis cis hexadeca 2 7 10 trienoyl CoA in the cytosol. 3 hydroxyacyl CoA dehydratase  3 hydroxy  7Z 10Z  hexadec dienyl CoA, encoded by k141_112_5 or k141_99_152.
- FAD + Cis cis hexadec 7 10 dienoyl CoA ⇌ FADH2 + Trans cis cis hexadeca 2 7 10 trienoyl CoA in the cytosol. Acyl CoA dehydrogenase  cis cis hexadec 7 10 dienoyl CoA, encoded by k141_181_44.
- S 3 hydroxy 5Z 8Z tetradecedienyl CoA ⇌ H2O + Trans cis cis tetradec 2 5 8 trienoyl CoA in the cytosol. 3 hydroxyacyl CoA dehydratase  3 hydroxy  5Z 8Z  tetradec dienyl CoA, encoded by k141_112_5 or k141_99_152.
- FAD + Cis cis tetradec 5 8 dienoyl CoA ⇌ FADH2 + Trans cis cis tetradec 2 5 8 trienoyl CoA in the cytosol. Acyl CoA dehydrogenase  cis cis tetradec 5 8 dienoyl CoA, encoded by k141_181_44.
- S 3 hydroxy 6Z dodedecenyl CoA ⇌ Trans cis dodedec 2 6 dienoyl CoA + H2O in the cytosol. 3 hydroxyacyl CoA dehydratase  3 hydroxy  6Z  dodedecenyl CoA, encoded by k141_112_5 or k141_99_152.
- 3 Hydroxy 4Z decenoyl CoA ⇌ 2 trans 4 cis decadienoyl CoA + H2O in the cytosol. 3 hydroxyacyl CoA dehydratase  3 hydroxy  4Z  decenyl CoA, encoded by k141_112_5 or k141_99_152.
- 2 trans 4 cis decadienoyl CoA + H+ + NADPH → Trans-Dec-2-enoyl-CoA + NADP+ in the cytosol. 2 4 dienoyl CoA reductase, encoded by k141_258_2.
- 4 cis decenoyl CoA + FAD + 2 H+ ⇌ 2 trans 4 cis decadienoyl CoA + FADH2 in the cytosol. Acyl CoA dehydrogenase  4 cis decenoyl CoA, encoded by k141_181_44.
- ATP + CoA + Tetradecenoate (n-C14:1) → AMP + Diphosphate + Tetradecenoyl-CoA (n-C14:1CoA) in the cytosol. Fatty acid  CoA ligase  tetradecenoate (EC 6.2.1.3), encoded by k141_116_153 or k141_169_158 or k141_51_8 or k141_90_15.
- ATP [cytosol] + CoA [cytosol] + H+ [periplasm] + Vaccenic acid [periplasm] → AMP [cytosol] + H+ [cytosol] + Diphosphate [cytosol] + Vaccenyl coenzyme A [cytosol]. Fatty acid CoA ligase  octadecenoate transport via vectoral Co A coupling, encoded by k141_169_158 or k141_169_263.
- H2O + Vaccenyl coenzyme A → CoA + H+ + Vaccenic acid in the cytosol. Palmitoyl Coenzyme A Hydrolase, encoded by k141_66_40.
- ATP [cytosol] + CoA [cytosol] + H+ [periplasm] + Petroselaidic acid [periplasm] → AMP [cytosol] + H+ [cytosol] + Diphosphate [cytosol] + Petroselenic coenzyme A [cytosol]. Fatty acid CoA ligase  petroselenic acid transport via vectoral Co A coupling, encoded by k141_169_158 or k141_169_263.
- ATP [cytosol] + CoA [cytosol] + H+ [periplasm] + Linoleic acid (all cis C18:2) n-6 [periplasm] → AMP [cytosol] + H+ [cytosol] + Linoleic coenzyme A [cytosol] + Diphosphate [cytosol]. Fatty acid CoA ligase  linoleic acid transport via vectoral Co A coupling, encoded by k141_169_158 or k141_169_263.
- H2O + Linoleic coenzyme A → CoA + H+ + Linoleic acid (all cis C18:2) n-6 in the cytosol. Linoleoyl-CoA hydrolase (18:2(9Z,12Z)) (EC 3.1.2.2), encoded by k141_66_40.
- ATP + CoA + Hexanoate (n-C6:0) → AMP + Hexanoyl-CoA (n-C6:0CoA) + Diphosphate in the cytosol. Fatty acid  CoA ligase  hexanoate, encoded by k141_169_158.
- ATP [cytosol] + CoA [cytosol] + H+ [periplasm] + Heptanoate [periplasm] → AMP [cytosol] + H+ [cytosol] + Heptanoyl-COA [cytosol] + Diphosphate [cytosol]. Fatty acid  CoA ligase  heptanoate transport via vectoral Co A coupling, encoded by k141_169_158 or k141_169_263.
- FAD + Heptanoyl-COA + 2 H+ ⇌ FADH2 + Hep 2 enoyl CoA in the cytosol. Acyl CoA dehydrogenase  heptanoyl CoA, encoded by k141_181_44.
- H2O + Hep 2 enoyl CoA ⇌ 3 Hydroxyheptanoyl CoA in the cytosol. 3 hydroxyacyl CoA dehydratase  3 hydroxyheptanoyl CoA, encoded by k141_112_5 or k141_99_152.
- 3 Hydroxyheptanoyl CoA + NAD+ → 3 oxoheptanoyl CoA + H+ + NADH in the cytosol. 3 hydroxyacyl CoA dehydrogenase   3 oxoheptaryl CoA, encoded by k141_112_5.
- 3 oxoheptanoyl CoA + CoA → Acetyl-CoA + Pentanoyl-CoA in the cytosol. Acetyl CoA C acyltransferase  3 oxoheptaryl CoA, encoded by k141_112_6 or k141_301_31.
- H2O + Pentanoyl-CoA → CoA + H+ + Pentanoate in the cytosol. Fatty acid CoA thioesterase  pentanoate, encoded by k141_66_40.
- ATP + CoA + Pentanoate → AMP + Diphosphate + Pentanoyl-CoA in the cytosol. Fatty acid  CoA ligase  pentanoate, encoded by k141_169_158.
- H2O + Heptanoyl-COA → CoA + H+ + Heptanoate in the cytosol. Fatty acid CoA thioesterase  heptanoate, encoded by k141_66_40.
- ATP + CoA + Heptanoate → AMP + Heptanoyl-COA + Diphosphate in the cytosol. Acyl-CoA synthetase (7:0), encoded by k141_169_158.
- ATP [cytosol] + CoA [cytosol] + H+ [periplasm] + Nonanoate [periplasm] → AMP [cytosol] + H+ [cytosol] + Nonanoyl CoA [cytosol] + Diphosphate [cytosol]. Fatty acid  CoA ligase  nonanoic acid transport via vectoral Co A coupling, encoded by k141_169_158 or k141_169_263.
- FAD + Nonanoyl CoA ⇌ FADH2 + Nona 2 enoyl CoA + 2 H+ in the cytosol. Acyl CoA dehydrogenase  nonanoyl CoA, encoded by k141_181_44.
- H2O + Nona 2 enoyl CoA ⇌ 3 Hydroxynonanoyl CoA in the cytosol. 3 hydroxyacyl CoA dehydratase  3 hydroxynonanoyl CoA, encoded by k141_112_5 or k141_99_152.
- 3 Hydroxynonanoyl CoA + NAD+ → 3 Oxononanoyl CoA + H+ + NADH in the cytosol. 3 hydroxyacyl CoA dehydrogenase  3 oxononaryl CoA, encoded by k141_112_5.
- 3 Oxononanoyl CoA + CoA → Acetyl-CoA + Heptanoyl-COA in the cytosol. Acetyl CoA C acyltransferase  3 oxononaryl CoA, encoded by k141_112_6 or k141_301_31.
- H2O + Nonanoyl CoA → CoA + H+ + Nonanoate in the cytosol. Fatty acid CoA thioesterase  nonanoate, encoded by k141_66_40.
- ATP + CoA + Nonanoate → AMP + Nonanoyl CoA + Diphosphate in the cytosol. Fatty acid  CoA ligase  nonanoic acid, encoded by k141_169_158.
- ATP [cytosol] + CoA [cytosol] + H+ [periplasm] + 10 Phenyldecanoic acid [periplasm] → AMP [cytosol] + H+ [cytosol] + Phenyl Decanoyl CoA Phe C100CoA [cytosol] + Diphosphate [cytosol]. Fatty acid  CoA ligase  Phenyl decanoate transport via vectoral Co A coupling, encoded by k141_169_158 or k141_169_263.
- FAD + Phenyl Decanoyl CoA Phe C100CoA + 2 H+ ⇌ FADH2 + Phenyl deca 2 enoyl CoA in the cytosol. Acyl CoA dehydrogenase  Phenyldecanoyl CoA, encoded by k141_181_44.
- H2O + Phenyl deca 2 enoyl CoA ⇌ 3 Hydroxyphenyldecanoyl CoA in the cytosol. 3 hydroxyacyl CoA dehydratase  3 hydroxyphenyldecanoyl CoA, encoded by k141_112_5 or k141_99_152.
- 3 Hydroxyphenyldecanoyl CoA + NAD+ → 3 Oxophenyldecanoyl CoA + H+ + NADH in the cytosol. 3 hydroxyacyl CoA dehydrogenase  3 oxophenydecanoyl CoA, encoded by k141_112_5.
- 3 Oxophenyldecanoyl CoA + CoA → Acetyl-CoA + Phenyl Octanoyl CoA Phe C80CoA in the cytosol. Acetyl CoA C acyltransferase  3 oxophenyldecanoyl CoA, encoded by k141_112_6.
- FAD + Phenyl Octanoyl CoA Phe C80CoA + 2 H+ ⇌ FADH2 + Phenyl octa 2 enoyl CoA in the cytosol. Acyl CoA dehydrogenase  Phenyloctanoyl CoA, encoded by k141_181_44.
- H2O + Phenyl octa 2 enoyl CoA ⇌ 3 Hydroxyphenyloctanoyl CoA in the cytosol. 3 hydroxyacyl CoA dehydratase  3 hydroxyphenyloctanoyl CoA, encoded by k141_112_5 or k141_99_152.
- 3 Hydroxyphenyloctanoyl CoA + NAD+ → 3 Oxophenyloctanoyl CoA + H+ + NADH in the cytosol. 3 hydroxyacyl CoA dehydrogenase  3 oxophenyoctanoyl CoA, encoded by k141_112_5.
- 3 Oxophenyloctanoyl CoA + CoA → Acetyl-CoA + Phenyl Hexanoyl CoA Phe C160CoA in the cytosol. Acetyl CoA C acyltransferase  3 oxophenyloctanoyl CoA, encoded by k141_112_6.
- FAD + Phenyl Hexanoyl CoA Phe C160CoA + 2 H+ ⇌ FADH2 + Phenyl hexa 2 enoyl CoA in the cytosol. Acyl CoA dehydrogenase  Phenylhexanoyl CoA, encoded by k141_181_44.
- H2O + Phenyl hexa 2 enoyl CoA ⇌ 3 Hydroxyphenylhexanoyl CoA in the cytosol. 3 hydroxyacyl CoA dehydratase  3 hydroxyphenylhexanoyl CoA, encoded by k141_112_5 or k141_99_152.
- 3 Hydroxyphenylhexanoyl CoA + NAD+ → 3 Oxophenylhexanoyl CoA + H+ + NADH in the cytosol. 3 hydroxyacyl CoA dehydrogenase  3 oxophenyhexanoyl CoA, encoded by k141_112_5.
- 3 Oxophenylhexanoyl CoA + CoA → Acetyl-CoA + 4 Phenyl butyryl CoA Phe C4CoA in the cytosol. Acetyl CoA C acyltransferase  3 oxophenylhexanoyl CoA, encoded by k141_112_6.
- FAD + 4 Phenyl butyryl CoA Phe C4CoA + 2 H+ ⇌ FADH2 + 4 Phenyl but 2 enoyl CoA in the cytosol. Acyl CoA dehydrogenase  Phenylbutyryl CoA, encoded by k141_181_44.
- H2O + 4 Phenyl but 2 enoyl CoA ⇌ 3 Hydroxyphenylbutanoyl CoA in the cytosol. 3 hydroxyacyl CoA dehydratase  3 hydroxyphenylbutyryl CoA, encoded by k141_112_5 or k141_99_152.
- 3 Hydroxyphenylbutanoyl CoA + NAD+ → 3 Oxophenylbutanoyl CoA + H+ + NADH in the cytosol. 3 hydroxyacyl CoA dehydrogenase  3 oxophenybutyryl CoA, encoded by k141_112_5.
- 3 Oxophenylbutanoyl CoA + CoA → Acetyl-CoA + Phenylacetyl-CoA in the cytosol. Acetyl CoA C acyltransferase  3 oxophenylbutyryl CoA, encoded by k141_112_6.
- ATP [cytosol] + CoA [cytosol] + H+ [periplasm] + 5 phenylvaleric acid [periplasm] → AMP [cytosol] + H+ [cytosol] + Diphosphate [cytosol] + Phenyl Pentanoyl CoA Phe C50CoA [cytosol]. Fatty acid  CoA ligase  Phenyl pentanoate transport via vectoral Co A coupling, encoded by k141_169_158 or k141_169_263.
- FAD + Phenyl Pentanoyl CoA Phe C50CoA + 2 H+ ⇌ FADH2 + Phenyl pent 2 enoyl CoA in the cytosol. Acyl CoA dehydrogenase  Phenylpentanoyl CoA, encoded by k141_181_44.
- H2O + Phenyl pent 2 enoyl CoA ⇌ 3 Hydroxyphenylpentanoyl CoA in the cytosol. 3 hydroxyacyl CoA dehydratase  3 hydroxyphenylpentanoyl CoA, encoded by k141_112_5 or k141_99_152.
- 3 Hydroxyphenylpentanoyl CoA + NAD+ → 3 Oxophenylpentanoyl CoA + H+ + NADH in the cytosol. 3 hydroxyacyl CoA dehydrogenase  3 oxophenypentanoyl CoA, encoded by k141_112_5.
- 3 Oxophenylpentanoyl CoA + CoA → Acetyl-CoA + 3 Phenyl propionyl CoA Phe C30 CoA in the cytosol. Acetyl CoA C acyltransferase  3 oxophenylpentaoyl CoA, encoded by k141_112_6.
- FAD + 3 Phenyl propionyl CoA Phe C30 CoA + 2 H+ ⇌ Cinnamoyl CoA + FADH2 in the cytosol. Acyl CoA dehydrogenase  Phenylpropionyl CoA, encoded by k141_181_44.
- Cinnamoyl CoA + H2O → Trans-Cinnamate + CoA + H+ in the cytosol. Cinnamoyl CoA Hydrolase, no gene assigned.
- ATP [cytosol] + CoA [cytosol] + H+ [periplasm] + 6 Phenylhexanoic acid [periplasm] → AMP [cytosol] + H+ [cytosol] + Phenyl Hexanoyl CoA Phe C160CoA [cytosol] + Diphosphate [cytosol]. Fatty acid  CoA ligase  Phenyl hexanoate transport via vectoral Co A coupling, encoded by k141_169_158 or k141_169_263.
- ATP [cytosol] + CoA [cytosol] + H+ [periplasm] + 7 Phenylheptanoic acid [periplasm] → AMP [cytosol] + H+ [cytosol] + Phenyl Heptanoyl CoA Phe C70CoA [cytosol] + Diphosphate [cytosol]. Fatty acid  CoA ligase  Phenyl heptanoate transport via vectoral Co A coupling, encoded by k141_169_158 or k141_169_263.
- FAD + Phenyl Heptanoyl CoA Phe C70CoA + 2 H+ ⇌ FADH2 + Phenyl hepta 2 enoyl CoA in the cytosol. Acyl CoA dehydrogenase  Phenylheptanoyl CoA, encoded by k141_181_44.
- H2O + Phenyl hepta 2 enoyl CoA ⇌ 3 Hydroxyphenylheptanoyl CoA in the cytosol. 3 hydroxyacyl CoA dehydratase  3 hydroxyphenylheptanoyl CoA, encoded by k141_112_5 or k141_99_152.
- 3 Hydroxyphenylheptanoyl CoA + NAD+ → 3 Oxophenylheptanoyl CoA + H+ + NADH in the cytosol. 3 hydroxyacyl CoA dehydrogenase  3 oxophenyheptanoyl CoA, encoded by k141_112_5.
- 3 Oxophenylheptanoyl CoA + CoA → Acetyl-CoA + Phenyl Pentanoyl CoA Phe C50CoA in the cytosol. Acetyl CoA C acyltransferase  3 oxophenylheptanoyl CoA, encoded by k141_112_6.
- ATP [cytosol] + CoA [cytosol] + H+ [periplasm] + 8 Phenyloctanoic acid [periplasm] → AMP [cytosol] + H+ [cytosol] + Phenyl Octanoyl CoA Phe C80CoA [cytosol] + Diphosphate [cytosol]. Fatty acid  CoA ligase  Phenyl octanoate transport via vectoral Co A coupling, encoded by k141_169_158 or k141_169_263.
- ATP [cytosol] + CoA [cytosol] + H+ [periplasm] + 9 Phenylnonanoic acid [periplasm] → AMP [cytosol] + H+ [cytosol] + Phenyl nonanoyl CoA Phe C90CoA [cytosol] + Diphosphate [cytosol]. Fatty acid  CoA ligase  Phenyl nonanoate transport via vectoral Co A coupling, encoded by k141_169_158 or k141_169_263.
- FAD + Phenyl nonanoyl CoA Phe C90CoA + 2 H+ ⇌ FADH2 + Phenyl nona 2 enoyl CoA in the cytosol. Acyl CoA dehydrogenase  Phenylnonanoyl CoA, encoded by k141_181_44.
- H2O + Phenyl nona 2 enoyl CoA ⇌ 3 Hydroxyphenylnonanoyl CoA in the cytosol. 3 hydroxyacyl CoA dehydratase  3 hydroxyphenylnonanoyl CoA, encoded by k141_112_5 or k141_99_152.
- 3 Hydroxyphenylnonanoyl CoA + NAD+ → 3 Oxophenylnonanoyl CoA + H+ + NADH in the cytosol. 3 hydroxyacyl CoA dehydrogenase  3 oxophenynonanoyl CoA, encoded by k141_112_5.
- 3 Oxophenylnonanoyl CoA + CoA → Acetyl-CoA + Phenyl Heptanoyl CoA Phe C70CoA in the cytosol. Acetyl CoA C acyltransferase  3 oxophenylnonanoyl CoA, encoded by k141_112_6.
- 6 acetylthiohexanoic acid [periplasm] + ATP [cytosol] + CoA [cytosol] + H+ [periplasm] → 6 Acetylthiohexanoyl CoA [cytosol] + AMP [cytosol] + H+ [cytosol] + Diphosphate [cytosol]. Fatty acid  CoA ligase  6 acetylthiohexanoate transport via vectoral Co A coupling, encoded by k141_169_158 or k141_169_263.
- 6 Acetylthiohexanoyl CoA + FAD + 2 H+ ⇌ 6 acetylthiohex 2 enoyl CoA + FADH2 in the cytosol. Acyl CoA dehydrogenase  6 acetylthiohexanoyl CoA, encoded by k141_181_44.
- 6 acetylthiohex 2 enoyl CoA + H2O ⇌ 3 Hydroxy 6 acetylthiohexanoyl CoA in the cytosol. 3 hydroxyacyl CoA dehydratase  3 hydroxy 6 acetylthiohexanoyl CoA, encoded by k141_112_5 or k141_99_152.
- 3 Hydroxy 6 acetylthiohexanoyl CoA + NAD+ → 3 Oxo 6 acetylthiohexanoyl CoA + H+ + NADH in the cytosol. 3 hydroxyacyl CoA dehydrogenase  3 oxo 6acetylthiohexanoyl CoA, encoded by k141_112_5.
- 3 Oxo 6 acetylthiohexanoyl CoA + CoA → 4 Acetylthiobutanoyl CoA + Acetyl-CoA in the cytosol. Acetyl CoA C acyltransferase  3 oxo 6 acetylthiohexanoyl CoA, encoded by k141_112_6 or k141_301_31.
- 4 Acetylthiobutanoyl CoA + FAD + 2 H+ ⇌ 4 acetylthiobut 2 enoyl CoA + FADH2 in the cytosol. Acyl CoA dehydrogenase  4 acetylthiobutanoyl CoA, encoded by k141_181_44.
- 4 acetylthiobut 2 enoyl CoA + H2O ⇌ 3 Hydroxy 4 acetylthiobutanyl CoA in the cytosol. 3 hydroxyacyl CoA dehydratase  3 hydroxy 4 acetylthiobutanoyl CoA, encoded by k141_112_5 or k141_99_152.
- 3 hydroxy 11Z octadecenyl CoA + NAD+ → 3 oxo 11Z octadecenyl CoA + H+ + NADH in the cytosol. 3 hydroxyacyl CoA dehydrogenase  3 oxo  11Z  octadecenyl CoA, encoded by k141_112_5.
- 3 oxo 11Z octadecenyl CoA + CoA → Acetyl-CoA + Hexadecenoyl-CoA (n-C16:1CoA) in the cytosol. Acetyl CoA C acyltransferase  cis hexadec 9 enoyl CoA, encoded by k141_112_6 or k141_301_31.
- S 3 hydroxy 9Z hexadecenyl CoA + NAD+ → 3 oxo 9Z hexadecenyl CoA + H+ + NADH in the cytosol. 3 hydroxyacyl CoA dehydrogenase  3 oxo  9Z  hexadecenyl CoA, encoded by k141_112_5.
- 3 oxo 9Z hexadecenyl CoA + CoA → Acetyl-CoA + Tetradecenoyl-CoA (n-C14:1CoA) in the cytosol. Acetyl CoA C acyltransferase  cis tetradec 7 enoyl CoA, encoded by k141_112_6 or k141_301_31.
- S 3 hydroxy 7Z tetradecenyl CoA + NAD+ → 3 oxo 7Z tetradecenyl CoA + H+ + NADH in the cytosol. 3 hydroxyacyl CoA dehydrogenase  3 oxo  7Z  tetradecenyl CoA, encoded by k141_112_5.
- 3 oxo 7Z tetradecenyl CoA + CoA → Acetyl-CoA + Cis dodedec 5 enoyl CoA in the cytosol. Acetyl CoA C acyltransferase  cis dodedec 5 enoyl CoA  C121d5, encoded by k141_112_6 or k141_301_31.
- S 3 hydroxy 5Z dodedecenyl CoA + NAD+ → 3 oxo 5Z dodedecenyl CoA + H+ + NADH in the cytosol. 3 hydroxyacyl CoA dehydrogenase  3 oxo  5Z  dodedecenyl CoA, encoded by k141_112_5.
- 3 oxo 5Z dodedecenyl CoA + CoA → Acetyl-CoA + 1-decanoyl-CoA in the cytosol. Acetyl CoA C acyltransferase  cis dec 3 enoyl CoA  C101d3, encoded by k141_112_6 or k141_301_31.
- 1-decanoyl-CoA → Trans-Dec-2-enoyl-CoA + H+ in the cytosol. Decenyl coa cis trans isomerization  cis dec 3 enoyl CoA, encoded by k141_112_5.
- S 3 hydroxy 9Z octadecenyl CoA + NAD+ → 3 oxo 9Z octadecenyl CoA + H+ + NADH in the cytosol. 3 hydroxyacyl CoA dehydrogenase  3 oxo  9Z  octadecenyl CoA, encoded by k141_112_5.
- 3 oxo 9Z octadecenyl CoA + CoA → Acetyl-CoA + Cis hexadec 7 enoyl CoA in the cytosol. Acetyl CoA C acyltransferase  cis hexadec 7 enoyl CoA, encoded by k141_112_6 or k141_301_31.
- S 3 hydroxy 7Z hexadecenyl CoA + NAD+ → 3 oxo 7Z hexadecenyl CoA + H+ + NADH in the cytosol. 3 hydroxyacyl CoA dehydrogenase  3 oxo  7Z  hexadecenyl CoA, encoded by k141_112_5.
- 3 oxo 7Z hexadecenyl CoA + CoA → Acetyl-CoA + Cis tetradec 5 enoyl CoATetradecenoyl CoA n C141d5CoA in the cytosol. Acetyl CoA C acyltransferase  cis tetradec 5 enoyl CoA, encoded by k141_112_6 or k141_301_31.
- 3-hydroxy-(5Z)-dodecenoyl-CoA + NAD+ → 3 oxo 5Z tetradecenyl CoA + H+ + NADH in the cytosol. 3 hydroxyacyl CoA dehydrogenase  3 oxo  5Z  tetradecenyl CoA, encoded by k141_112_5.
- 3 oxo 5Z tetradecenyl CoA + CoA → Acetyl-CoA + Cis dodedec 3 enoyl CoAdodedecenoyl CoA n C121d3CoA in the cytosol. Acetyl CoA C acyltransferase  cis dodedec 3 enoyl CoA  C121d3, encoded by k141_112_6 or k141_301_31.
- Cis dodedec 3 enoyl CoAdodedecenoyl CoA n C121d3CoA → Trans-Dodec-2-enoyl-CoA in the cytosol. Dodecenyl coa cis trans isomerization  cis dodec 3 enoyl CoA, encoded by k141_112_5.
- S 3 hydroxy 6Z octadecenyl CoA + NAD+ → 3 oxo 6Z octadecenyl CoA + H+ + NADH in the cytosol. 3 hydroxyacyl CoA dehydrogenase  3 oxo  6Z  octadecenyl CoA, encoded by k141_112_5.
- 3 oxo 6Z octadecenyl CoA + CoA → Acetyl-CoA + Cis hexadec 4 enoyl CoA in the cytosol. Acetyl CoA C acyltransferase  cis hexadec 4 enoyl CoA, encoded by k141_112_6 or k141_301_31.
- S 3 hydroxy 4Z hexadecenyl CoA + NAD+ → 3 oxo 4Z hexadecenyl CoA + H+ + NADH in the cytosol. 3 hydroxyacyl CoA dehydrogenase  3 oxo  4Z  hexadecenyl CoA, encoded by k141_112_5.
- 3 oxo 4Z hexadecenyl CoA + CoA → Acetyl-CoA + Cis tetradec 2 enoyl CoATetradecenoyl CoA n C141 2Z CoA in the cytosol. Acetyl CoA C acyltransferase  cis tetradec 2 enoyl CoA, encoded by k141_112_6 or k141_301_31.
- Cis tetradec 2 enoyl CoATetradecenoyl CoA n C141 2Z CoA ⇌ Trans-Tetradec-2-enoyl-CoA in the cytosol. Cis trans enoyl CoA isomerase  cis tetradec 2 enoyl CoA, no gene assigned.
- S 3 hydroxy 9Z 12Z octadecedienyl CoA + NAD+ → 3 oxo 9Z 12Z octadec dienyl CoA + H+ + NADH in the cytosol. 3 hydroxyacyl CoA dehydrogenase  3 oxo  9Z 12Z  octadec dienyl CoA, encoded by k141_112_5.
- 3 oxo 9Z 12Z octadec dienyl CoA + CoA → Acetyl-CoA + Cis cis hexadec 7 10 dienoyl CoA in the cytosol. Acetyl CoA C acyltransferase  cis cis hexadec 7 10 dienoyl CoA, encoded by k141_112_6 or k141_301_31.
- 3-hydroxy-(7Z,10Z)-hexadecadienoyl-CoA + NAD+ → 3-oxo-(7Z,10Z)-hexadecadienoyl-CoA + H+ + NADH in the cytosol. 3 hydroxyacyl CoA dehydrogenase  3 oxo  7Z 10Z  hexadec dienyl CoA, encoded by k141_112_5.
- 3-oxo-(7Z,10Z)-hexadecadienoyl-CoA + CoA → Acetyl-CoA + Cis cis tetradec 5 8 dienoyl CoA in the cytosol. Acetyl CoA C acyltransferase  cis cis tetradec 5 8 dienoyl CoA, encoded by k141_112_6 or k141_301_31.
- S 3 hydroxy 5Z 8Z tetradecedienyl CoA + NAD+ → 3 oxo 5Z 8Z tetradec dienyl CoA + H+ + NADH in the cytosol. 3 hydroxyacyl CoA dehydrogenase  3 oxo  5Z 8Z  tetradec dienyl CoA, encoded by k141_112_5.
- 3 oxo 5Z 8Z tetradec dienyl CoA + CoA → Acetyl-CoA + Cis cis dodedec 3 6 dienoyl CoA in the cytosol. Acetyl CoA C acyltransferase  cis cis dodedec 3 6 dienoyl CoA, encoded by k141_112_6 or k141_301_31.
- Cis cis dodedec 3 6 dienoyl CoA → Trans cis dodedec 2 6 dienoyl CoA in the cytosol. Cis trans isomerization  cis trans isomerization  3Z 6Z dodec dienoyl CoA, encoded by k141_112_5.
- S 3 hydroxy 6Z dodedecenyl CoA + NAD+ → 3 oxo 6Z dodedecenyl CoA + H+ + NADH in the cytosol. 3 hydroxyacyl CoA dehydrogenase  3 oxo  6Z  dodedecenyl CoA, encoded by k141_112_5.
- 3 oxo 6Z dodedecenyl CoA + CoA → Acetyl-CoA + 4 cis decenoyl CoA in the cytosol. Acetyl CoA C acyltransferase  4 cis decenoyl CoA, encoded by k141_112_6 or k141_301_31.
- 3 Hydroxy 4Z decenoyl CoA + NAD+ → 3 oxo 4Z decenoyl CoA + H+ + NADH in the cytosol. 3 hydroxyacyl CoA dehydrogenase  3 oxo  4Z  decenyl CoA, encoded by k141_112_5.

Genes: k141_112_5, k141_258_2, k141_181_44, k141_99_152, k141_66_40, k141_116_153, k141_169_158, k141_51_8, k141_90_15, k141_169_263, k141_116_66, k141_244_68, k141_109_79, k141_90_12, k141_254_70, k141_112_6, k141_301_31